Gut microbiome atlas model msp_0211: Starch and sucrose metabolism
Organism: Mediterranea massiliensis (metagenomic species pangenome msp_0211)
17 reactions.
The model file names no subsystems; reactions are grouped by the subsystem or pathway that their identifiers have in BiGG, VMH, KEGG or MetaCyc, so a group may be only a fragment of its pathway.

1. beta-D-Glucoside glucohydrolase (rxn00020), EC 3.2.1.21
   H2O + CELB → 2 beta-D-Glucose  (cytosol)

2. 1,4-beta-D-Glucan glucohydrolase (rxn00222), EC 3.2.1.74, 3.2.1.21
   H2O + CELB → 2 D-Glucose  (cytosol)

3. Maltose:orthophosphate 1-beta-D-glucosyltransferase (rxn01132), EC 2.4.1.8
   Phosphate + H+ + Maltose ⇌ D-Glucose + beta-D-Glucose 1-phosphate  (cytosol)

4. Amylomaltase (maltotriose) (rxn08126), EC 2.4.1.25
   Maltose + Amylotriose ⇌ D-Glucose + Maltotetraose  (cytosol)

5. Amylomaltase (maltotetraose) (rxn08127), EC 2.4.1.25
   Maltose + Maltotetraose ⇌ D-Glucose + Maltopentaose  (cytosol)

6. Amylomaltase (maltopentaose) (rxn08128), EC 2.4.1.25
   Maltose + Maltopentaose ⇌ D-Glucose + Maltohexaose  (cytosol)

7. beta-D-Glucose 1-phosphate 1,6-phosphomutase (rxn01967), EC 5.4.2.6
   beta-D-Glucose 1-phosphate ⇌ beta-D-Glucose 6-phosphate  (cytosol)

8. alpha,alpha-Trehalose-6-phosphate phosphoglucohydrolase (rxn00606), EC 3.2.1.122, 3.2.1.93
   H2O + Trehalose 6-phosphate → D-Glucose + D-glucose-6-phosphate  (cytosol)

9. Protein-N(pai)-phosphohistidine:sugar N(pai)-phosphotransferase (rxn05899), EC 2.7.1.69
   H+ + Sucrose + Protein N-pros-phosphohistidine → 6-Phosphosucrose + Protein histidine  (cytosol)

10. Dextrin 6-alpha-D-glucanohydrolase (rxn06094), EC 3.2.1.33
   H2O + Starch → D-Glucose + Amylose  (cytosol)

11. 1,4-alpha-D-Glucan:orthophosphate alpha-D-glucosyltransferase (rxn06096), EC 2.4.1.1
   Phosphate + H+ + Starch ⇌ Glucose-1-phosphate + Amylose  (cytosol)

12. ATP:alpha-D-glucose-1-phosphate adenyltransferase (rxn00695), EC 2.7.7.27
   ATP + Glucose-1-phosphate ⇌ PPi + ADPglucose  (cytosol)

13. CTP:D-glucose-1-phosphate cytidylyltransferase (rxn00702), EC 2.7.7.33
   CTP + Glucose-1-phosphate ⇌ PPi + CDP-glucose  (cytosol)

14. D-Glucoside glucohydrolase (rxn06403), EC 3.2.1.21
   H2O + D-Glucoside → D-Glucose + ROH  (cytosol)

15. 1,4-alpha-D-Glucan maltohydrolase (rxn06097), EC 3.2.1.2
   Starch → 4 D-Glucose + Maltose  (cytosol)

16. alpha-D-Glucoside glucohydrolase (rxn00022), EC 3.2.1.20
   H2O + Maltose → 2 D-Glucose  (cytosol)

17. Protein-N(pai)-phosphohistidine:sugar N(pai)-phosphotransferase (rxn06592), EC 2.7.1.69
   H+ + Maltose + Protein N-pros-phosphohistidine → maltose-6-phosphate + Protein histidine  (cytosol)